Biosynthesis of cofactors - Ips typographus (European spruce bark beetle)
KEGG pathway ity01240
Organism: Ips typographus (European spruce bark beetle)
Projected from a reference pathway through KEGG orthologs, so not all of it need apply to this organism.
Only part of this genome's gene assignments is listed here.
Class: Pathway map

Reactions
- Malonyl-[acp] methyl ester => 3-Ketoglutaryl-[acp] methyl ester. Malonyl-[acp] methyl ester + Malonyl-[acyl-carrier protein] <=> 3-Ketoglutaryl-[acp] methyl ester + CO2 + Acyl-carrier protein (R10115, EC 2.3.1.179). Catalysed by 3-oxoacyl-[acyl-carrier-protein] synthase II: 145728740.
- Glutaryl-[acp] methyl ester => 3-Ketopimeloyl-[acp] methyl ester. Glutaryl-[acp] methyl ester + Malonyl-[acyl-carrier protein] <=> 3-Ketopimeloyl-[acp] methyl ester + CO2 + Acyl-carrier protein (R10119, EC 2.3.1.179). Catalysed by 3-oxoacyl-[acyl-carrier-protein] synthase II: 145728740.
- Deamino-NAD+ => NAD+. ATP + Deamino-NAD+ + L-Glutamine + H2O <=> AMP + Diphosphate + NAD+ + L-Glutamate (R00257, EC 6.3.5.1). Catalysed by NAD+ synthase (glutamine-hydrolysing): Nadsyn (145731257).
- 2-Polyprenyl-3-methyl-6-methoxy-1,4-benzoquinone => 2-Polyprenyl-3-methyl-5-hydroxy-6-methoxy-1,4-benzoquinone. 2-Polyprenyl-3-methyl-6-methoxy-1,4-benzoquinone + NADH + Oxygen <=> 2-Polyprenyl-3-methyl-5-hydroxy-6-methoxy-1,4-benzoquinone + NAD+ + H2O (R13408, EC 1.14.13.253). Catalysed by 3-demethoxyubiquinone 3-hydroxylase (NADH): Coq7 (145730857).
- UDP-glucose => UDP-glucuronate. UDP-glucose + H2O + 2 NAD+ <=> UDP-glucuronate + 2 NADH + 2 H+ (R00286, EC 1.1.1.22). Catalysed by UDPglucose 6-dehydrogenase: sgl (145732240).
- D-Glucuronate => L-Gulonate. L-Gulonate + NADP+ <=> D-Glucuronate + NADPH + H+ (R01481, EC 1.1.1.2). Catalysed by alcohol dehydrogenase (NADP+): 145729123.
- L-Glutamine => Carbamoyl phosphate. 2 ATP + L-Glutamine + HCO3- + H2O <=> 2 ADP + Orthophosphate + L-Glutamate + Carbamoyl phosphate (R00575, EC 6.3.5.5). Catalysed by carbamoyl-phosphate synthase / aspartate carbamoyltransferase / dihydroorotase: r (145728387).
- Carbamoyl phosphate => N-Carbamoyl-L-aspartate. Carbamoyl phosphate + L-Aspartate <=> Orthophosphate + N-Carbamoyl-L-aspartate (R01397, EC 2.1.3.2). Catalysed by carbamoyl-phosphate synthase / aspartate carbamoyltransferase / dihydroorotase: r.
- N-Carbamoyl-L-aspartate => (S)-Dihydroorotate. (S)-Dihydroorotate + H2O <=> N-Carbamoyl-L-aspartate (R01993, EC 3.5.2.3). Catalysed by carbamoyl-phosphate synthase / aspartate carbamoyltransferase / dihydroorotase: r.
- IMP => N6-(1,2-Dicarboxyethyl)-AMP. GTP + IMP + L-Aspartate <=> GDP + Orthophosphate + N6-(1,2-Dicarboxyethyl)-AMP (R01135, EC 6.3.4.4). Catalysed by adenylosuccinate synthase: Adss (145724455).
- Enzyme N6-(dihydrolipoyl)lysine <=> Enzyme N6-(lipoyl)lysine. Enzyme N6-(dihydrolipoyl)lysine + NAD+ <=> Enzyme N6-(lipoyl)lysine + NADH + H+ (R07618, EC 1.8.1.4). Catalysed by dihydrolipoyl dehydrogenase: 145736167.
- L-Methionine => S-Adenosyl-L-methionine. Orthophosphate + Diphosphate + S-Adenosyl-L-methionine <=> ATP + L-Methionine + H2O (R00177, EC 2.5.1.6). Catalysed by S-adenosylmethionine synthetase: Sam-S (145736429).
- THF-polyglutamate => Tetrahydrofolate. THF-polyglutamate + (n-1) H2O <=> Tetrahydrofolate + (n-1) L-Glutamate (R04242, EC 3.4.19.9). Catalysed by gamma-glutamyl hydrolase: 145731440.

Modules complete in this genome
- Adenine ribonucleotide biosynthesis, IMP => ADP,ATP (M00049)
